R_gnavus (DriesClose/Validation-PaRMMoSaHN): ribose phosphorylation
Organism: an organism or community that the file does not name
3 reactions and 2 genes.

1. ATP:D-ribose 5-phosphotransferase, EC 2.7.1.15
   ATP + D-Ribose => H+ + ADP + ribose-5-phosphate  (cytosol)
   Genes: BPNJPA_14715

2. Deoxyribokinase, EC 2.7.1.15
   ATP + Thyminose => H+ + ADP + deoxyribose-5-phosphate  (cytosol)
   Genes: BPNJPA_14715

3. D-ribose pyranase, EC 5.4.99.62
   Ribose <=> beta-D-Ribofuranose  (cytosol)
   Genes: BPNJPA_14710

Genes: BPNJPA_14715, BPNJPA_14710